One subsystem of Gut microbiome atlas model msp_1475, a genome-scale metabolic model of Bacteroidales bacterium M1 (metagenomic species pangenome msp_1475): 4 reactions.
The model file names no subsystems; reactions are grouped by the subsystem or pathway that their identifiers have in BiGG, VMH, KEGG or MetaCyc, so a group may be only a fragment of its pathway.

reaction | equation | compartment | EC | gene rule | PMID
Phosphoenolpyruvate 2,3-phosphonomutase | Phosphoenolpyruvate -> H+ + 3-Phosphonopyruvate | cytosol | 5.4.2.9 | - | -
CTP:choline-phosphate cytidylyltransferase | CTP + H+ + 2-Trimethylaminoethylphosphonate <-> PPi + CMP-2-trimethylaminoethylphosphonate | cytosol | 2.7.7.15 | - | -
(2-Aminoethyl)phosphonate:pyruvate aminotransferase | Pyruvate + Ciliatine <-> L-Alanine + Phosphonoacetaldehyde | cytosol | 2.6.1.37 | - | -
2-Phosphonoacetaldehyde phosphonohydrolase | H2O + Phosphonoacetaldehyde -> Phosphate + Acetaldehyde | cytosol | 3.11.1.1 | - | -

Subsystem: Phosphonate and phosphinate metabolism